# Cardiolipin Biosynthesis CL(12:0/16:1(9Z)/20:1(13Z)/24:0) (SMP0006710, PW007508)

Organism: Saccharomyces cerevisiae
Category: Metabolic

## Steps
1. Hydrogen Ion + Glycerone phosphate + NADPH => NADP + Glycerol 3-phosphate
2. (2E)-Hexadecenoyl-CoA + Glycerol 3-phosphate => Coenzyme A + 1-palmitoylglycerol 3-phosphate; enzyme: Glycerol-3-phosphate O-acyltransferase (GPT2, SCT1)
3. Palmityl-CoA + 1-palmitoylglycerol 3-phosphate => Coenzyme A + PA(12:0/16:1(9Z)); enzyme: oleoyl-CoA: lysophosphatidate acyltransferase (LOA1, ALE1, TGL4, SLC1, TGL5)
4. Transport: PA(12:0/16:1(9Z)) [Endoplasmic Reticulum] => PA(12:0/16:1(9Z)) [Mitochondrial Outer Membrane]; transporter: ERMES COMPLEX (MMM1, MDM12, MDM10, MDM34)
5. Transport: PA(12:0/16:1(9Z)) [Mitochondrial Outer Membrane] => PA(12:0/16:1(9Z)) [Inner Membrane]; transporter: Ups1/Mdm35p heterodimer (UPS1, MDM35)
6. PA(12:0/16:1(9Z)) + Cytidine triphosphate + Hydrogen Ion => CDP-DG(12:0/16:1(9Z)) + Pyrophosphate; enzyme: Phosphatidate cytidylyltransferase (CDS1, TAM41); EC 2.7.7.41
7. CDP-DG(12:0/16:1(9Z)) + Glycerol 3-phosphate => Cytidine monophosphate + PGP(16:0/16:0) + Hydrogen Ion; enzyme: CDP-diacylglycerol--glycerol-3-phosphate 3-phosphatidyltransferase (PGS1); EC 2.7.8.5
8. Water + PGP(16:0/16:0) => PG(16:0/16:0) + Phosphate; enzyme: Phosphatidylglycerophosphatase GEP4, mitochondrial (GEP4); EC 3.1.3.27
9. CDP-DG(20:1(13Z)/24:0) + PG(16:0/16:0) => Cytidine monophosphate + Hydrogen Ion + CL(12:0/16:1(9Z)/20:1(13Z)/24:0); enzyme: Cardiolipin synthase (CMP-forming) (CRD1); EC 2.7.8.41
10. CL(12:0/16:1(9Z)/20:1(13Z)/24:0) => CL(12:0/16:1(9Z)/20:1(13Z)/24:0) (the change is not specified)
11. CL(12:0/16:1(9Z)/20:1(13Z)/24:0) => 1-MLCL(0:0/16:0/16:0/16:0); enzyme: lipase Cldp1 (CENPK1137D_3078)
12. 1-MLCL(0:0/16:0/16:0/16:0) => 2-MLCL(16:0/16:0/16:0/0:0)
13. 2-MLCL(16:0/16:0/16:0/0:0) => 2-MLCL(16:0/16:0/16:0/0:0) (the change is not specified)
14. 2-MLCL(16:0/16:0/16:0/0:0) => CL(12:0/16:1(9Z)/20:1(13Z)/24:0); enzyme: transacylase Taz1p (CENPK1137D_1833)

## Proteins
Glycerol-3-phosphate O-acyltransferase 2 (GPT2, P36148); Glycerol-3-phosphate O-acyltransferase 1 (SCT1, P32784); acyl-CoA:lyso-phospholipid acyltransferase (ALE1, Q08548); Probable 1-acyl-sn-glycerol-3-phosphate acyltransferase (SLC1, P33333); Lipase 4 (TGL4, P36165); Lysophosphatidic acid:oleoyl-CoA acyltransferase 1 (LOA1, Q06508); Lipase 5 (TGL5, Q12043); CDP-diacylglycerol--glycerol-3-phosphate 3-phosphatidyltransferase (PGS1, P25578); Phosphatidate cytidylyltransferase, mitochondrial (TAM41, P53230); Phosphatidylglycerophosphatase GEP4, mitochondrial (GEP4, P38812); Protein UPS1, mitochondrial (UPS1, Q05776); Mitochondrial distribution and morphology protein 34 (MDM34, P53083); Phosphatidate cytidylyltransferase (CDS1, P38221); Mitochondrial distribution and morphology protein 35 (MDM35, O60200); Maintenance of mitochondrial morphology protein 1 (MMM1, P41800); Mitochondrial distribution and morphology protein 10 (MDM10, P18409); Mitochondrial distribution and morphology protein 12 (MDM12, Q92328); Cardiolipin synthase (CMP-forming) (CRD1, Q07560); lipase Cldp1 (CENPK1137D_3078, N1P9W4); transacylase Taz1p (CENPK1137D_1833, N1NWI7)

## Metabolites
(2E)-Hexadecenoyl-CoA; 1-MLCL(0:0/16:0/16:0/16:0); 1-palmitoylglycerol 3-phosphate; 2-MLCL(16:0/16:0/16:0/0:0); CDP-DG(12:0/16:1(9Z)); CDP-DG(20:1(13Z)/24:0); CL(12:0/16:1(9Z)/20:1(13Z)/24:0); Coenzyme A; Cytidine monophosphate; Cytidine triphosphate; Glycerol 3-phosphate; Glycerone phosphate; Hydrogen Ion; NADP; NADPH; PA(12:0/16:1(9Z)); PG(16:0/16:0); PGP(16:0/16:0); Palmityl-CoA; Phosphate; Pyrophosphate; Water

## Summary
The biosynthesis of cardiolipin (CL) begins in the endoplasmic reticulum. Glycerone phosphate interacts with an NADPH resulting in the release of NADP and glycerol 3-phosphate. Glycerol 3-phosphate reacts with glycerol-3-phosphate O-acyltransferase resulting in the release of 1-acyl-sn-glycerol 3-phosphate (lysophosphatidic acid or LysoPA). The resulting compound reacts with an acyl-CoA via lysophosphatidate acyltransferase, resulting in the release of a phosphatidic acid (PA or 1,2-diacyl-sn-glycerol 3-phosphate). Phosphatidic acid is transported to the mitochondrial outer membrane. Once in, it gets transported into the mitochondrial inner membrane. The phosphatidic acid reacts with cytidine triphosphate through a phosphatidate cytidyltransferase resulting in the release of a CDP-diacylglycerol (CDP-DG). The resulting compound reacts with a glycerol 3-phosphate through a CDP-diacylglycerol-glycerol-3-phosphate 3-phosphatidyltransferase resulting in the release of cytidine monophosphate and phosphatidylglycerophosphate (PGP). PGP reacts with phosphatidylglycerophosphatase GEP4 resulting in the release of phosphatidylglycerol (PG). PG reacts with a CDP-DG through a cardiolipin synthase resulting in the release of CL and cytidine monophosphate. Cardiolipin remodelling begins with the removal of an acyl chain to form 1-monolysocardiolipin (1-MLCL) via the lipase Cld1p. This is followed by the enzyme Taz1p transferring an acyl chain from a phospholipid (e.g. phosphatidylcholine) to reform cardiolipin.